One subsystem of The Consensus Genome-Scale Metabolic Model of Yeast (hongzhonglu/digital_cell_course), a genome-scale metabolic model of Saccharomyces cerevisiae S288C: 26 reactions and 22 genes.

1. aspartate kinase, EC 2.7.2.4
   ATP + L-aspartate → 4-phospho-L-aspartate + ADP  (cytoplasm)
   Genes: HOM3 [YER052C]
   Evidence: PMID 9315655

2. aspartate-semialdehyde dehydrogenase, EC 1.2.1.11
   4-phospho-L-aspartate + H+ + NADPH → L-aspartate 4-semialdehyde + NADP(+) + phosphate  (cytoplasm)
   Genes: HOM2 [YDR158W]
   Evidence: PMID 2570346

3. homoserine dehydrogenase (NADH), EC 1.1.1.3
   H+ + L-aspartate 4-semialdehyde + NADH → L-homoserine + NAD  (cytoplasm)
   Genes: HOM6 [YJR139C]
   Evidence: PMID 8500624, 11341914

4. homoserine kinase, EC 2.7.1.39
   ATP + L-homoserine → ADP + H+ + O-phospho-L-homoserine  (cytoplasm)
   Genes: THR1 [YHR025W]
   Evidence: PMID 8973190

5. threonine synthase, EC 4.2.3.1
   H2O + O-phospho-L-homoserine → L-threonine + phosphate  (cytoplasm)
   Genes: THR4 [YCR053W]
   Evidence: PMID 8082795

6. L-threonine deaminase, EC 4.3.1.17, 4.3.1.19
   L-threonine → 2-oxobutanoate + ammonium  (cytoplasm)
   Genes: CHA1 [YCL064C]
   Evidence: PMID 1628804

7. homoserine dehydrogenase (NADP), EC 1.1.1.3
   H+ + L-aspartate 4-semialdehyde + NADPH → L-homoserine + NADP(+)  (cytoplasm)
   Genes: HOM6 [YJR139C]
   Evidence: PMID 8500624

8. L-allo-threonine dehydrogenase, EC 1.1.1.381
   L-allothreonine + NADP(+) ⇌ H+ + L-2-amino-3-oxobutanoate + NADPH  (cytoplasm)
   Genes: ORA1 [YMR226C]
   Evidence: PMID 12535615

9. glycine C-acetyltransferase
   CoA + L-2-amino-3-oxobutanoate → acetyl-CoA + L-glycine  (cytoplasm)
   Evidence: PMID 3086094

10. glycine hydroxymethyltransferase, EC 2.1.2.1
   L-serine + THF ⇌ 5,10-methylenetetrahydrofolate + H2O + L-glycine  (cytoplasm)
   Genes: SHM2 [YLR058C]
   Evidence: PMID 8852837
   Note: alternative MetaNetX ID MNXR124474 (PR #220)

11. L-2-amino-3-oxobutanoate decarboxylation (spontaneous)
   H+ + L-2-amino-3-oxobutanoate → aminoacetone + CO2  (cytoplasm)

12. Aminoacetone:oxygen oxidoreductase(deaminating)(flavin-containing)
   aminoacetone + H2O + oxygen → ammonium + hydrogen peroxide + methylglyoxal  (cytoplasm)
   Evidence: PMID 3086094

13. L-serine dehydrogenase, EC 1.1.1.381
   L-serine + NADP(+) → H+ + L-alpha-formylglycine + NADPH  (cytoplasm)
   Genes: ORA1 [YMR226C]
   Evidence: PMID 12535615

14. glycine hydroxymethyltransferase, EC 2.1.2.1
   L-serine + THF ⇌ 5,10-methylenetetrahydrofolate + H2O + L-glycine  (mitochondrion)
   Genes: SHM1 [YBR263W]
   Evidence: PMID 22672422, 8852837
   Note: alternative MetaNetX ID MNXR124474 (PR #220)

15. glycine cleavage system, EC 1.4.4.2, 1.8.1.4, 2.1.2.10
   L-glycine + NAD + THF → 5,10-methylenetetrahydrofolate + ammonium + CO2 + NADH  (mitochondrion)
   Genes: GCV3 [YAL044C] and GCV1 [YDR019C] and LPD1 [YFL018C] and GCV2 [YMR189W]

16. glycine-cleavage complex (lipoamide), EC 1.2.4.2, 1.4.4.2, 1.8.1.4, 2.1.2.10, 2.3.1.61
   dihydrolipoamide + NAD → H+ + lipoamide + NADH  (mitochondrion)
   Genes: (GCV3 [YAL044C] and GCV1 [YDR019C] and LPD1 [YFL018C] and GCV2 [YMR189W]) or (KGD2 [YDR148C] and LPD1 [YFL018C] and KGD1 [YIL125W])

17. L-threonine deaminase, EC 4.3.1.19
   L-threonine → 2-oxobutanoate + ammonium  (mitochondrion)
   Genes: ILV1 [YER086W]
   Evidence: PMID 3289762

18. phosphoglycerate dehydrogenase, EC 1.1.1.399, 1.1.1.95
   3-phosphonato-D-glycerate(3-) + NAD → 3-phospho-hydroxypyruvate + H+ + NADH  (cytoplasm)
   Genes: SER3 [YER081W] or SER33 [YIL074C]
   Evidence: PMID 12525494

19. phosphoserine transaminase, EC 2.6.1.52
   3-phospho-hydroxypyruvate + L-glutamate → 2-oxoglutarate + 3-phospho-serine  (cytoplasm)
   Genes: SER1 [YOR184W]
   Evidence: PMID 8017107

20. phosphoglycerate dehydrogenase, EC 1.1.1.95
   NAD + 2-hydroxyglutarate ⇌ 2-oxoglutarate + H+ + NADH  (cytoplasm)
   Genes: SER33 [YIL074C] or SER3 [YER081W]
   Note: metabolites observed in metabolomics data (PR #156)

21. phosphoserine phosphatase (L-serine), EC 3.1.3.3
   3-phospho-serine + H2O → L-serine + phosphate  (cytoplasm)
   Genes: SER2 [YGR208W]
   Evidence: PMID 1326413

22. cystathionine beta-synthase, EC 4.2.1.22
   L-homocysteine + L-serine → H2O + L-cystathionine  (cytoplasm)
   Genes: CYS4 [YGR155W]
   Evidence: PMID 10766767

23. L-serine deaminase, EC 4.3.1.17, 4.3.1.19
   L-serine → ammonium + pyruvate  (cytoplasm)
   Genes: CHA1 [YCL064C]
   Evidence: PMID 2194168

24. acid phosphatase / phosphotransferase, EC 3.1.3.-
   H2O + O-phospho-L-threonine → L-threonine + phosphate  (cytoplasm)
   Note: added after the Biolog update (PR #149); rhea:30579;O-phospho-L-threonine_P Source

25. D-O-Phosphoserine phosphohydrolase, EC 3.1.3.3
   H2O + O-phosphonatooxy-D-serine(2-) ⇌ phosphate + D-Serine  (cytoplasm)
   Note: added after the Biolog update (PR #149); rhea:24873;O-phosphonatooxy-D-serine(2-)_P Source

26. D-serine ammonia-lyase, EC 4.3.1.18
   D-Serine → ammonium + pyruvate  (cytoplasm)
   Genes: DSD1 [YGL196W]
   Note: added after new annotation (PR #142) | rxnDirection curated (PR #227)

Subsystem: Glycine, serine and threonine metabolism